Path2Models BMID000000141122: Biosynthesis of ansamycins
Organism: Brucella canis HSK A52141
1 reaction and 1 gene.
The model assigns no subsystems; reactions are grouped by the KEGG pathway of their KEGG reaction, so a group may be only a fragment of its pathway. Arrows are two-way because the pipeline did not curate directions.

1. sedoheptulose-7-phosphate:D-glyceraldehyde-3-phosphate glycolaldehydetransferase, EC 2.2.1.-, 2.2.1.1
   sedoheptulose 7-phosphate(2-) + 1-deoxy-1-imino-D-erythrose 4-phosphate <-> 3-amino-3-deoxy-D-fructose 6-phosphate + D-ribose 5-phosphate  (intracellular)
   Genes: BCA52141_I2433